Cardiolipin Biosynthesis CL(18:1(9Z)/22:5(4Z,7Z,10Z,13Z,16Z)/22:5(7Z,10Z,13Z,16Z,19Z)/18:2(9Z,12Z)) (SMP0029190, PW030067)

Organism: Homo sapiens
Category: Metabolic

Reactions:
1. NADH + Dihydroxyacetone phosphate + Hydrogen Ion => NAD + Glycerol 3-phosphate; catalyst: Glycerol-3-phosphate dehydrogenase [NAD(+)], cytoplasmic (GPD1)
2. Oleoyl-CoA + Glycerol 3-phosphate => Coenzyme A + LPA(18:1(9Z)/0:0); catalyst: Glycerol-3-phosphate acyltransferase 1, mitochondrial (GPAM)
3. Osbondoyl-CoA + LPA(18:1(9Z)/0:0) => Coenzyme A + PA(18:1(9Z)/22:5(4Z,7Z,10Z,13Z,16Z)); catalyst: 1-acyl-sn-glycerol-3-phosphate acyltransferase epsilon (AGPAT5)
4. Cytidine triphosphate + PA(18:1(9Z)/22:5(4Z,7Z,10Z,13Z,16Z)) => CDP-DG(18:1(9Z)/22:5(4Z,7Z,10Z,13Z,16Z)) + Pyrophosphate; catalyst: Phosphatidate cytidylyltransferase 2 (CDS2); EC 2.7.7.41
5. CDP-DG(18:1(9Z)/22:5(4Z,7Z,10Z,13Z,16Z)) + Glycerol 3-phosphate => Cytidine monophosphate + PGP(18:1(9Z)/22:5(4Z,7Z,10Z,13Z,16Z)); catalyst: CDP-diacylglycerol--glycerol-3-phosphate 3-phosphatidyltransferase, mitochondrial (PGS1); EC 2.7.8.5
6. Water + PGP(18:1(9Z)/22:5(4Z,7Z,10Z,13Z,16Z)) => PG(18:1(9Z)/22:5(4Z,7Z,10Z,13Z,16Z)) + Phosphate; catalyst: Phosphatidylglycerophosphatase and protein-tyrosine phosphatase 1 (PTPMT1)
7. CDP-DG(22:5(7Z,10Z,13Z,16Z,19Z)/18:2(9Z,12Z)) + PG(18:1(9Z)/22:5(4Z,7Z,10Z,13Z,16Z)) => Cytidine monophosphate + CL(18:1(9Z)/22:5(4Z,7Z,10Z,13Z,16Z)/22:5(7Z,10Z,13Z,16Z,19Z)/18:2(9Z,12Z)); catalyst: Cardiolipin synthase (CRLS1)

Linked pathways:
Glycolysis via Dihydroxyacetone phosphate

Proteins:
Phosphatidate cytidylyltransferase 2 (CDS2, O95674); Cardiolipin synthase (CRLS1, Q9UJA2); CDP-diacylglycerol--glycerol-3-phosphate 3-phosphatidyltransferase, mitochondrial (PGS1, Q32NB8); Glycerol-3-phosphate acyltransferase 1, mitochondrial (GPAM, Q9HCL2); Glycerol-3-phosphate dehydrogenase [NAD(+)], cytoplasmic (GPD1, P21695); Phosphatidylglycerophosphatase and protein-tyrosine phosphatase 1 (PTPMT1, Q8WUK0); 1-acyl-sn-glycerol-3-phosphate acyltransferase epsilon (AGPAT5, Q9NUQ2)

Metabolites:
CDP-DG(18:1(9Z)/22:5(4Z,7Z,10Z,13Z,16Z)); CDP-DG(22:5(7Z,10Z,13Z,16Z,19Z)/18:2(9Z,12Z)); CL(18:1(9Z)/22:5(4Z,7Z,10Z,13Z,16Z)/22:5(7Z,10Z,13Z,16Z,19Z)/18:2(9Z,12Z)); Coenzyme A; Cytidine monophosphate; Cytidine triphosphate; Dihydroxyacetone phosphate; Glycerol 3-phosphate; Hydrogen Ion; LPA(18:1(9Z)/0:0); NAD; NADH; Oleoyl-CoA; Osbondoyl-CoA; PA(18:1(9Z)/22:5(4Z,7Z,10Z,13Z,16Z)); PG(18:1(9Z)/22:5(4Z,7Z,10Z,13Z,16Z)); PGP(18:1(9Z)/22:5(4Z,7Z,10Z,13Z,16Z)); Phosphate; Pyrophosphate; Water

Description:
Cardiolipin (CL) is an important component of the inner mitochondrial membrane where it constitutes about 20% of the total lipid composition. It is essential for the optimal function of numerous enzymes that are involved in mitochondrial energy metabolism. (Wikipedia) Cardiolipin biosynthesis occurs mainly in the mitochondria, but there also exists an alternative synthesis route for CDP-diacylglycerol that takes place in the endoplasmic reticulum. This second route may supplement this pathway. All membrane-localized enzymes are coloured dark green in the image. First, dihydroxyacetone phosphate (or glycerone phosphate) from glycolysis is used by the cytosolic enzyme glycerol-3-phosphate dehydrogenase [NAD(+)] to synthesize sn-glycerol 3-phosphate. Second, the mitochondrial outer membrane enzyme glycerol-3-phosphate acyltransferase esterifies an acyl-group to the sn-1 position of sn-glycerol 3-phosphate to form 1-acyl-sn-glycerol 3-phosphate (lysophosphatidic acid or LPA). Third, the enzyme 1-acyl-sn-glycerol-3-phosphate acyltransferase converts LPA into phosphatidic acid (PA or 1,2-diacyl-sn-glycerol 3-phosphate) by esterifying an acyl-group to the sn-2 position of the glycerol backbone. PA is then transferred to the inner mitochondrial membrane to continue cardiolipin synthesis. Fourth, magnesium-dependent phosphatidate cytidylyltransferase catalyzes the conversion of PA into CDP-diacylglycerol. Fifth, CDP-diacylglycerol--glycerol-3-phosphate 3-phosphatidyltransferase synthesizes phosphatidylglycerophosphate (PGP). Sixth, phosphatidylglycerophosphatase and protein-tyrosine phosphatase dephosphorylates PGP to form phosphatidylglycerol (PG). Last, cardiolipin synthase catalyzes the synthesis of cardiolipin by transferring a phosphatidyl group from a second CDP-diacylglycerol to PG. It requires a divalent metal cation cofactor.

References:
PMID 16678169, PMID 21173190, PMID 22409430, PMID 18238778, PMID 16460752, PMID 24549054, PMID 7772607, PMID 14702039, PMID 17974005